A KEGG organism pathway
Organism: Paenibacillus bovis (Prokaryotes > Bacteria > Bacilli > Paenibacillus) (part 2 of 2)
Derived from the reference map by orthology, which does not show that the pathway is active here.

[Reaction sequence 13 (genes listed for only part of it)]
4) 3-Hydroxyglutaryl-[acp] methyl ester => Enoylglutaryl-[acp] methyl ester. 3-Hydroxyglutaryl-[acp] methyl ester <=> Enoylglutaryl-[acp] methyl ester + H2O (R10117, EC 4.2.1.59). Catalysed by 3-hydroxyacyl-[acyl-carrier-protein] dehydratase: AR543_19485, AR543_22615.
5) Enoylglutaryl-[acp] methyl ester => Glutaryl-[acp] methyl ester. Enoylglutaryl-[acp] methyl ester + NADPH + H+ <=> Glutaryl-[acp] methyl ester + NADP+ (R10118, EC 1.3.1.10). Catalysed by enoyl-[acyl-carrier protein] reductase I: AR543_19510.
6) Glutaryl-[acp] methyl ester => 3-Ketopimeloyl-[acp] methyl ester. Glutaryl-[acp] methyl ester + Malonyl-[acyl-carrier protein] <=> 3-Ketopimeloyl-[acp] methyl ester + CO2 + Acyl-carrier protein (R10119, EC 2.3.1.179). Catalysed by 3-oxoacyl-[acyl-carrier-protein] synthase II: AR543_11035, AR543_12900, AR543_19490.
7) 3-Ketopimeloyl-[acp] methyl ester => 3-Hydroxypimeloyl-[acp] methyl ester. 3-Ketopimeloyl-[acp] methyl ester + NADPH + H+ <=> 3-Hydroxypimeloyl-[acp] methyl ester + NADP+ (R10120, EC 1.1.1.100). Catalysed by 3-oxoacyl-[acyl-carrier protein] reductase: AR543_01400, AR543_04090, AR543_05590, AR543_08895, AR543_11025, AR543_11540, fabG.
8) 3-Hydroxypimeloyl-[acp] methyl ester => Enoylpimeloyl-[acp] methyl ester. 3-Hydroxypimeloyl-[acp] methyl ester <=> Enoylpimeloyl-[acp] methyl ester + H2O (R10121, EC 4.2.1.59). Catalysed by 3-hydroxyacyl-[acyl-carrier-protein] dehydratase: AR543_19485, AR543_22615.
9) Enoylpimeloyl-[acp] methyl ester => Pimeloyl-[acyl-carrier protein] methyl ester. Enoylpimeloyl-[acp] methyl ester + NADPH + H+ <=> Pimeloyl-[acyl-carrier protein] methyl ester + NADP+ (R10122, EC 1.3.1.10). Catalysed by enoyl-[acyl-carrier protein] reductase I: AR543_19510.
10) Pimeloyl-[acyl-carrier protein] methyl ester => Pimeloyl-[acyl-carrier protein]. Reaction R09725. No gene is listed for this step.

[Reaction sequence 14 (genes listed for only part of it)]
1) Sulfur-carrier protein => Adenylyl-[sulfur-carrier protein]. Sulfur-carrier protein + ATP <=> Adenylyl-[sulfur-carrier protein] + Diphosphate (R07459, EC 2.7.7.73). Catalysed by sulfur carrier protein ThiS adenylyltransferase: AR543_15185.
2) Adenylyl-[sulfur-carrier protein] => Thiocarboxy-[sulfur-carrier protein]. [Enzyme]-S-sulfanylcysteine + Adenylyl-[sulfur-carrier protein] + Reduced acceptor <=> AMP + Thiocarboxy-[sulfur-carrier protein] + [Enzyme]-cysteine + Acceptor (R07461, EC 2.8.1.4). Catalysed by tRNA uracil 4-sulfurtransferase: AR543_17995.
3) New starting compound: Glycine => Iminoglycine. Glycine + Oxygen <=> Iminoglycine + Hydrogen peroxide (R07463, EC 1.4.3.19). Catalysed by glycine oxidase: AR543_15200.
4) 1-Deoxy-D-xylulose 5-phosphate + Iminoglycine + Thiocarboxy-[sulfur-carrier protein] => 2-[(2R,5Z)-2-Carboxy-4-methylthiazol-5(2H)-ylidene]ethyl phosphate. 1-Deoxy-D-xylulose 5-phosphate + Iminoglycine + Thiocarboxy-[sulfur-carrier protein] <=> 2-[(2R,5Z)-2-Carboxy-4-methylthiazol-5(2H)-ylidene]ethyl phosphate + Sulfur-carrier protein + 2 H2O (R10247, EC 2.8.1.10). Catalysed by thiazole synthase: AR543_15190.
5) 2-[(2R,5Z)-2-Carboxy-4-methylthiazol-5(2H)-ylidene]ethyl phosphate <=> 2-(2-Carboxy-4-methylthiazol-5-yl)ethyl phosphate (R09977, EC 5.3.99.10). Catalysed by thiazole tautomerase (transcriptional regulator TenI): AR543_15205.
6) New starting compound: Aminoimidazole ribotide => 4-Amino-2-methyl-5-(phosphooxymethyl)pyrimidine. Aminoimidazole ribotide + S-Adenosyl-L-methionine <=> 4-Amino-2-methyl-5-(phosphooxymethyl)pyrimidine + 5'-Deoxyadenosine + L-Methionine + Formate + CO (R03472, EC 4.1.99.17). Catalysed by phosphomethylpyrimidine synthase: AR543_04065.
7) 4-Amino-2-methyl-5-(phosphooxymethyl)pyrimidine => 4-Amino-5-hydroxymethyl-2-methylpyrimidine diphosphate. ATP + 4-Amino-2-methyl-5-(phosphooxymethyl)pyrimidine <=> ADP + 4-Amino-5-hydroxymethyl-2-methylpyrimidine diphosphate (R04509, EC 2.7.4.7). Catalysed by hydroxymethylpyrimidine/phosphomethylpyrimidine kinase: AR543_06180.
8) 4-Amino-5-hydroxymethyl-2-methylpyrimidine diphosphate + 2-(2-Carboxy-4-methylthiazol-5-yl)ethyl phosphate => Thiamin monophosphate. 4-Amino-5-hydroxymethyl-2-methylpyrimidine diphosphate + 2-(2-Carboxy-4-methylthiazol-5-yl)ethyl phosphate <=> Thiamin monophosphate + Diphosphate + CO2 (R10712, EC 2.5.1.3). Catalysed by thiamine-phosphate pyrophosphorylase: AR543_06185.
9) Thiamin monophosphate => Thiamin diphosphate. Reaction R00617. No gene is listed for this step.

[Reaction sequence 15]
1) L-Glutamine => Carbamoyl phosphate. 2 ATP + L-Glutamine + HCO3- + H2O <=> 2 ADP + Orthophosphate + L-Glutamate + Carbamoyl phosphate (R00575, EC 6.3.5.5). Catalysed by carbamoyl-phosphate synthase large subunit: AR543_17785; carbamoyl-phosphate synthase small subunit: AR543_17790.
2) Carbamoyl phosphate => N-Carbamoyl-L-aspartate. Carbamoyl phosphate + L-Aspartate <=> Orthophosphate + N-Carbamoyl-L-aspartate (R01397, EC 2.1.3.2). Catalysed by aspartate carbamoyltransferase catalytic subunit: AR543_17800.
3) N-Carbamoyl-L-aspartate => (S)-Dihydroorotate. (S)-Dihydroorotate + H2O <=> N-Carbamoyl-L-aspartate (R01993, EC 3.5.2.3). Catalysed by dihydroorotase: AR543_16750, AR543_17795.
4) (S)-Dihydroorotate => Orotate. (S)-Dihydroorotate + Quinone <=> Orotate + Hydroquinone (R01868, EC 1.3.5.2). Catalysed by dihydroorotate dehydrogenase: AR543_10500. Alternatively: (S)-Dihydroorotate + NAD+ <=> Orotate + H+ + NADH (R01869, EC 1.3.1.14). Catalysed by dihydroorotate dehydrogenase electron transfer subunit: AR543_01680; dihydroorotate dehydrogenase (NAD+) catalytic subunit: AR543_01675.
5) Orotate + 5-Phospho-alpha-D-ribose 1-diphosphate => Orotidine 5'-phosphate. Orotidine 5'-phosphate + Diphosphate <=> Orotate + 5-Phospho-alpha-D-ribose 1-diphosphate (R01870, EC 2.4.2.10). Catalysed by orotate phosphoribosyltransferase: AR543_17775.
6) Orotidine 5'-phosphate => UMP. Orotidine 5'-phosphate <=> UMP + CO2 (R00965, EC 4.1.1.23). Catalysed by orotidine-5'-phosphate decarboxylase: AR543_17780.

[Reaction sequence 16 (genes listed for only part of it)]
1) L-Glutamyl-tRNA(Glu) => (S)-4-Amino-5-oxopentanoate. Reaction R04109 (AR543_20020), as in step 1 of reaction sequence 2.
2) (S)-4-Amino-5-oxopentanoate => 5-Aminolevulinate. Reaction R02272 (AR543_05610, AR543_19990), as in step 2 of reaction sequence 2.
3) 5-Aminolevulinate => Porphobilinogen. Reaction R00036 (AR543_19995), as in step 3 of reaction sequence 2.
4) Porphobilinogen => Hydroxymethylbilane. Reaction R00084 (AR543_20005), as in step 4 of reaction sequence 2.
5) Hydroxymethylbilane => Uroporphyrinogen III. Reaction R03165 (AR543_13080, AR543_13960, AR543_20000), as in step 5 of reaction sequence 2.
6) Uroporphyrinogen III => Precorrin 2. 2 S-Adenosyl-L-methionine + Uroporphyrinogen III <=> 2 S-Adenosyl-L-homocysteine + Precorrin 2 (R03194, EC 2.1.1.107). Catalysed by uroporphyrin-III C-methyltransferase: AR543_00565; uroporphyrinogen III methyltransferase / synthase: AR543_20000.
7) Precorrin 2 => Sirohydrochlorin. Precorrin 2 + NAD+ <=> Sirohydrochlorin + NADH + H+ (R03947, EC 1.3.1.76). Catalysed by precorrin-2 dehydrogenase: AR543_20010.
8) Sirohydrochlorin => Siroheme. Reaction R02864. No gene is listed for this step.

[Reaction sequence 17 (genes listed for only part of it)]
1) Chorismate => 3-[(1-Carboxyvinyl)oxy]benzoate. Chorismate <=> 3-[(1-Carboxyvinyl)oxy]benzoate + H2O (R10666, EC 4.2.1.151). Catalysed by chorismate dehydratase: AR543_16545.
2) 3-[(1-Carboxyvinyl)oxy]benzoate => 6-Amino-6-deoxyfutalosine. S-Adenosyl-L-methionine + 3-[(1-Carboxyvinyl)oxy]benzoate + H2O <=> 6-Amino-6-deoxyfutalosine + L-Methionine + HCO3- (R10667, EC 2.5.1.120). Catalysed by aminodeoxyfutalosine synthase: AR543_20665.
3) 6-Amino-6-deoxyfutalosine => Futalosine. Reaction R10695. No gene is listed for this step.
4) Futalosine => Dehypoxanthine futalosine. Futalosine + H2O <=> Dehypoxanthine futalosine + Hypoxanthine (R08587, EC 3.2.2.26). Catalysed by futalosine hydrolase: AR543_07275.
5) Dehypoxanthine futalosine => Cyclic dehypoxanthine futalosine. Dehypoxanthine futalosine + S-Adenosyl-L-methionine <=> Cyclic dehypoxanthine futalosine + 5'-Deoxyadenosine + L-Methionine (R08588, EC 1.21.98.1). Catalysed by cyclic dehypoxanthinyl futalosine synthase: AR543_09365.
6) Cyclic dehypoxanthine futalosine => 1,4-Dihydroxy-6-naphthoate. Cyclic dehypoxanthine futalosine <=> 1,4-Dihydroxy-6-naphthoate + Glycerone (R08589, EC 4.1.99.29). Catalysed by 5,8-dihydroxy-2-naphthoate synthase: AR543_07270.

[Reaction sequence 18 (genes listed for only part of it)]
1) L-Aspartate => Iminoaspartate. Reaction R00481 or R07410 or R07407. No gene is listed for this step.
2) Iminoaspartate => Quinolinate. Quinolinate + 2 H2O + Orthophosphate <=> Iminoaspartate + Glycerone phosphate (R04292, EC 2.5.1.72). Catalysed by quinolinate synthase: AR543_03115.
3) Quinolinate => Nicotinate D-ribonucleotide. Nicotinate D-ribonucleotide + Diphosphate + CO2 <=> Quinolinate + 5-Phospho-alpha-D-ribose 1-diphosphate (R03348, EC 2.4.2.19). Catalysed by nicotinate-nucleotide pyrophosphorylase (carboxylating): AR543_03125.
4) Nicotinate D-ribonucleotide => Deamino-NAD+. ATP + Nicotinate D-ribonucleotide <=> Diphosphate + Deamino-NAD+ (R03005, EC 2.7.7.18). Catalysed by nicotinate-nucleotide adenylyltransferase: AR543_18360.
5) Deamino-NAD+ => NAD+. ATP + Deamino-NAD+ + Ammonia <=> AMP + Diphosphate + NAD+ (R00189, EC 6.3.1.5). Catalysed by NAD+ synthase: AR543_05365.

[Further reactions]
Sirohydrochlorin => Cobalt-sirohydrochlorin. Sirohydrochlorin + Cobalt ion <=> Cobalt-sirohydrochlorin + 2 H+ (R05807, EC 4.99.1.3). Catalysed by sirohydrochlorin cobaltochelatase: AR543_06235.
1,4-Dihydroxy-2-naphthoate + all-trans-Polyprenyl diphosphate => Demethylmenaquinol. all-trans-Polyprenyl diphosphate + 1,4-Dihydroxy-2-naphthoate <=> Demethylmenaquinol + Diphosphate + CO2 (R10757, EC 2.5.1.74). Catalysed by 1,4-dihydroxy-2-naphthoate polyprenyltransferase: AR543_02090, AR543_10190.
Demethylmenaquinol => Menaquinol. Demethylmenaquinol + S-Adenosyl-L-methionine <=> Menaquinol + S-Adenosyl-L-homocysteine (R09736, EC 2.1.1.163). Catalysed by demethylmenaquinone methyltransferase / 2-methoxy-6-polyprenyl-1,4-benzoquinol methylase: AR543_16560.
4-Hydroxybenzoate + all-trans-Polyprenyl diphosphate => 4-Hydroxy-3-polyprenylbenzoate. all-trans-Polyprenyl diphosphate + 4-Hydroxybenzoate <=> 4-Hydroxy-3-polyprenylbenzoate + Diphosphate (R05000, EC 2.5.1.39). Catalysed by 4-hydroxybenzoate polyprenyltransferase: AR543_16555.
4-Hydroxy-3-polyprenylbenzoate => 2-Polyprenylphenol. 2-Polyprenylphenol + CO2 <=> 4-Hydroxy-3-polyprenylbenzoate (R04985, EC 4.1.1.98). Catalysed by 4-hydroxy-3-polyprenylbenzoate decarboxylase: AR543_13795; flavin prenyltransferase: AR543_00365, AR543_16550.
2-Methoxy-6-all-trans-polyprenyl-1,4-benzoquinol => 5-Methoxy-2-methyl-3-(all-trans-polyprenyl)benzene-1,4-diol. S-Adenosyl-L-methionine + 2-Methoxy-6-all-trans-polyprenyl-1,4-benzoquinol <=> S-Adenosyl-L-homocysteine + 5-Methoxy-2-methyl-3-(all-trans-polyprenyl)benzene-1,4-diol (R09737, EC 2.1.1.201). Catalysed by demethylmenaquinone methyltransferase / 2-methoxy-6-polyprenyl-1,4-benzoquinol methylase: AR543_16560.
D-Fructose 6-phosphate => D-Mannose 6-phosphate. D-Mannose 6-phosphate <=> D-Fructose 6-phosphate (R00772, EC 5.3.1.8). Catalysed by mannose-6-phosphate isomerase: AR543_09070.
D-Glucose 1-phosphate => UDP-glucose. UTP + D-Glucose 1-phosphate <=> Diphosphate + UDP-glucose (R00289, EC 2.7.7.9). Catalysed by UTP--glucose-1-phosphate uridylyltransferase: AR543_05110, AR543_21400, AR543_22285, AR543_22290.
UDP-glucose => UDP-glucuronate. UDP-glucose + H2O + 2 NAD+ <=> UDP-glucuronate + 2 NADH + 2 H+ (R00286, EC 1.1.1.22). Catalysed by UDPglucose 6-dehydrogenase: AR543_05175.
2-Oxo-3-hydroxy-4-phosphobutanoate <=> O-Phospho-4-hydroxy-L-threonine. O-Phospho-4-hydroxy-L-threonine + 2-Oxoglutarate <=> 2-Oxo-3-hydroxy-4-phosphobutanoate + L-Glutamate (R05085, EC 2.6.1.52). Catalysed by phosphoserine aminotransferase: AR543_09430.
Thiamin monophosphate => Thiamine. Thiamin monophosphate + H2O <=> Thiamine + Orthophosphate (R02135, EC 3.1.3.1). Catalysed by alkaline phosphatase: AR543_01135, AR543_04060.
Thiamine => Thiamin diphosphate. ATP + Thiamine <=> AMP + Thiamin diphosphate (R00619, EC 2.7.6.2). Catalysed by thiamine pyrophosphokinase: AR543_15180.
Dethiobiotin => Biotin. Dethiobiotin + Sulfur donor + 2 S-Adenosyl-L-methionine + 2 e- + 2 H+ <=> Biotin + 2 L-Methionine + 2 5'-Deoxyadenosine (R01078, EC 2.8.1.6). Catalysed by biotin synthase: AR543_07730.
3-Aminopropanal => beta-Alanine. 3-Aminopropanal + NAD+ + H2O <=> beta-Alanine + NADH + H+ (R00904, EC 1.2.1.3). Catalysed by aldehyde dehydrogenase (NAD+): AR543_04690, AR543_12310, AR543_14095, AR543_19500.
Fe-coproporphyrin III => Heme. Fe-coproporphyrin III + 2 S-Adenosyl-L-methionine <=> Heme + 2 CO2 + 2 5'-Deoxyadenosine + 2 L-Methionine (R12002, EC 1.3.98.6). Catalysed by AdoMet-dependent heme synthase: AR543_14615.
Dihydrolipoylprotein => Enzyme N6-(dihydrolipoyl)lysine. Dihydrolipoylprotein + Lipoyl-carrier protein E2 <=> Glycine cleavage system H + Enzyme N6-(dihydrolipoyl)lysine (R12432, EC 2.3.1.204). Catalysed by lipoyl-[GcvH]:protein N-lipoyltransferase: AR543_05440.
D-Ribose 5-phosphate + D-Glyceraldehyde 3-phosphate + L-Glutamine => Pyridoxal phosphate. D-Ribose 5-phosphate + D-Glyceraldehyde 3-phosphate + L-Glutamine <=> Pyridoxal phosphate + L-Glutamate + 3 H2O + Orthophosphate (R10089, EC 4.3.3.6). Catalysed by pyridoxal 5'-phosphate synthase pdxS subunit: AR543_03225; pyridoxal 5'-phosphate synthase pdxT subunit: AR543_03230.
4-Amino-4-deoxychorismate => 4-Aminobenzoate. 4-Amino-4-deoxychorismate <=> 4-Aminobenzoate + Pyruvate (R05553, EC 4.1.3.38). Catalysed by 4-amino-4-deoxychorismate lyase: AR543_03160.
Phylloquinone => Phylloquinol. Phylloquinone + NADH + H+ <=> Phylloquinol + NAD+ (R03816, EC 1.6.5.2). Catalysed by NAD(P)H dehydrogenase (quinone): AR543_02045; NAD(P)H dehydrogenase (quinone): AR543_01055.
Heme => Heme O. Heme + H2O + trans,trans-Farnesyl diphosphate <=> Heme O + Diphosphate (R07411, EC 2.5.1.141). Catalysed by heme o synthase: AR543_14530.
Heme O => Heme A. Heme O + H2O + 2 Acceptor <=> Heme A + 2 Reduced acceptor (R07412, EC 1.17.99.9). Catalysed by heme a synthase: AR543_20720.
GTP => 7,8-Dihydroneopterin 3'-triphosphate. GTP + H2O <=> 7,8-Dihydroneopterin 3'-triphosphate + Formate (R00424, EC 3.5.4.16). Catalysed by GTP cyclohydrolase IA: AR543_05415.
7,8-Dihydroneopterin 3'-triphosphate => 6-Pyruvoyltetrahydropterin. 7,8-Dihydroneopterin 3'-triphosphate <=> 6-Pyruvoyltetrahydropterin + Triphosphate (R04286, EC 4.2.3.12). Catalysed by 6-pyruvoyltetrahydropterin/6-carboxytetrahydropterin synthase: AR543_08000.
4-Methyl-5-(2-phosphooxyethyl)thiazole + 4-Amino-5-hydroxymethyl-2-methylpyrimidine diphosphate => Thiamin monophosphate. 4-Amino-5-hydroxymethyl-2-methylpyrimidine diphosphate + 4-Methyl-5-(2-phosphooxyethyl)thiazole <=> Diphosphate + Thiamin monophosphate (R03223, EC 2.5.1.3). Catalysed by thiamine-phosphate pyrophosphorylase: AR543_06185.
Menaquinone => Menaquinol. Menaquinone + H+ + NADH <=> Menaquinol + NAD+ (R02964, EC 1.6.5.2). Catalysed by NAD(P)H dehydrogenase (quinone): AR543_02045; NAD(P)H dehydrogenase (quinone): AR543_01055.
NAD+ => NADP+. ATP + NAD+ <=> ADP + NADP+ (R00104, EC 2.7.1.23). Catalysed by NAD+ kinase: AR543_20855.
Dihydrofolate <=> Folate. Dihydrofolate + NAD+ <=> Folate + NADH + H+ (R02235, EC 1.5.1.3). Catalysed by dihydrofolate reductase: AR543_15145.
Folate => Tetrahydrofolate. Tetrahydrofolate + 2 NAD+ <=> Folate + 2 NADH + 2 H+ (R00937, EC 1.5.1.3). Catalysed by dihydrofolate reductase: AR543_15145.
Tetrahydrofolate <=> THF-L-glutamate. ATP + Tetrahydrofolate + L-Glutamate <=> ADP + Orthophosphate + THF-L-glutamate (R00942, EC 6.3.2.17). Catalysed by dihydrofolate synthase / folylpolyglutamate synthase: AR543_19975.
Folate => Tetrahydrofolate. Tetrahydrofolate + 2 NADP+ <=> Folate + 2 NADPH + 2 H+ (R00940, EC 1.5.1.3). Catalysed by dihydrofolate reductase: AR543_15145.
Dihydrofolate <=> Folate. Dihydrofolate + NADP+ <=> Folate + NADPH + H+ (R02236, EC 1.5.1.3). Catalysed by dihydrofolate reductase: AR543_15145.
Thiamine => 5-(2-Hydroxyethyl)-4-methylthiazole + 4-Amino-5-hydroxymethyl-2-methylpyrimidine. Thiamine + H2O <=> 4-Amino-5-hydroxymethyl-2-methylpyrimidine + 5-(2-Hydroxyethyl)-4-methylthiazole + H+ (R02133, EC 3.5.99.2). Catalysed by thiaminase (transcriptional activator TenA): AR543_01795.
4-Amino-5-hydroxymethyl-2-methylpyrimidine => 4-Amino-2-methyl-5-(phosphooxymethyl)pyrimidine. ATP + 4-Amino-5-hydroxymethyl-2-methylpyrimidine <=> ADP + 4-Amino-2-methyl-5-(phosphooxymethyl)pyrimidine (R03471, EC 2.7.1.49). Catalysed by hydroxymethylpyrimidine/phosphomethylpyrimidine kinase: AR543_06180.
5-(2-Hydroxyethyl)-4-methylthiazole => 4-Methyl-5-(2-phosphooxyethyl)thiazole. ATP + 5-(2-Hydroxyethyl)-4-methylthiazole <=> ADP + 4-Methyl-5-(2-phosphooxyethyl)thiazole (R04448, EC 2.7.1.50). Catalysed by hydroxyethylthiazole kinase: AR543_06175.
Enzyme N6-(dihydrolipoyl)lysine <=> Enzyme N6-(lipoyl)lysine. Enzyme N6-(dihydrolipoyl)lysine + NAD+ <=> Enzyme N6-(lipoyl)lysine + NADH + H+ (R07618, EC 1.8.1.4). Catalysed by dihydrolipoyl dehydrogenase: AR543_15155, AR543_16860.
Pyridoxal <=> Pyridoxal phosphate. ATP + Pyridoxal <=> ADP + Pyridoxal phosphate (R00174, EC 2.7.1.35). Catalysed by pyridoxine kinase: AR543_13090.
L-Methionine => S-Adenosyl-L-methionine. Orthophosphate + Diphosphate + S-Adenosyl-L-methionine <=> ATP + L-Methionine + H2O (R00177, EC 2.5.1.6). Catalysed by S-adenosylmethionine synthetase: AR543_22570.
Nicotinate => Nicotinate D-ribonucleotide. Nicotinate D-ribonucleotide + Diphosphate + ADP + Orthophosphate <=> Nicotinate + 5-Phospho-alpha-D-ribose 1-diphosphate + ATP + H2O + H+ (R01724, EC 6.3.4.21). Catalysed by nicotinate phosphoribosyltransferase: AR543_11635.
Cob(I)alamin => Cobamide coenzyme. ATP + Cob(I)alamin <=> Triphosphate + Cobamide coenzyme (R01492, EC 2.5.1.17). Catalysed by cob(I)alamin adenosyltransferase: AR543_09295.
Pyridoxine <=> Pyridoxine phosphate. ATP + Pyridoxine <=> ADP + Pyridoxine phosphate (R01909, EC 2.7.1.35). Catalysed by pyridoxine kinase: AR543_13090.
L-Cysteine => [Enzyme]-S-sulfanylcysteine. [Enzyme]-cysteine + L-Cysteine <=> [Enzyme]-S-sulfanylcysteine + L-Alanine (R07460, EC 2.8.1.7). Catalysed by cysteine desulfurase: AR543_18000, AR543_19640.
Octanoic acid => [Lipoyl-carrier protein E2]-N6-octanoyl-L-lysine. ATP + Octanoic acid + Lipoyl-carrier protein E2 <=> [Lipoyl-carrier protein E2]-N6-octanoyl-L-lysine + AMP + Diphosphate (R12429, EC 6.3.1.20). Catalysed by lipoate---protein ligase: AR543_08705.
7,8-Dihydrobiopterin => Tetrahydrobiopterin. Tetrahydrobiopterin + NADP+ <=> 7,8-Dihydrobiopterin + NADPH + H+ (R11765, EC 1.5.1.3). Catalysed by dihydrofolate reductase: AR543_15145.
THF-polyglutamate <=> THF-polyglutamate. ATP + THF-polyglutamate(n) + L-Glutamate <=> ADP + Orthophosphate + THF-polyglutamate(n+1) (R04241, EC 6.3.2.17). Catalysed by dihydrofolate synthase / folylpolyglutamate synthase: AR543_19975.

This pathway is Biosynthesis of cofactors - Paenibacillus bovis.
KEGG pathway pbv01240

[Modules complete in this genome]
Tetrahydrofolate biosynthesis, GTP => THF (M00126)
Adenine ribonucleotide biosynthesis, IMP => ADP,ATP (M00049)
Pyrimidine ribonucleotide biosynthesis, UMP => UDP/UTP,CDP/CTP (M00052)
C1-unit interconversion, prokaryotes (M00140)
Pantothenate biosynthesis, valine/L-aspartate => pantothenate (M00119)
Coenzyme A biosynthesis, pantothenate => CoA (M00120)
Cobalamin biosynthesis, cobyrinate a,c-diamide => cobalamin (M00122)
Lipoic acid biosynthesis, plants and bacteria, octanoyl-ACP => dihydrolipoyl-E2/H (M00881)
Molybdenum cofactor biosynthesis, GTP => molybdenum cofactor (M00880)
Heme biosynthesis, bacteria, glutamyl-tRNA => coproporphyrin III => heme (M00926)
Pyridoxal phosphate biosynthesis, R5P + glyceraldehyde-3P + glutamine => pyridoxal-P (M00916)
